Aliivibrio_sp_A13_bc59_testmultiplegenomes (TheMEMOLab/SalmonMicrobialGenomeAtlas_SMGA): Biotin metabolism
Organism: an organism or community that the file does not name
8 reactions and 7 genes.

1. 8-amino-7-oxononanoate synthase (AOXSr), EC 2.3.1.47
   L-alanine + H+ + Pimeloyl-CoA <-> 8-Amino-7-oxononanoate + CO2 + CoA  (cytosol)
   Genes: Aliivibrio_sp._A13_bc59__testmultiplegenomes.RAST.CDS.3734

2. adenosylmethionine-8-amino-7-oxononanoate transaminase (AMAOTr), EC 2.6.1.62
   8-Amino-7-oxononanoate + S-Adenosyl-L-methionine <-> S-Adenosyl-4-methylthio-2-oxobutanoate + 7,8-Diaminononanoate  (cytosol)
   Genes: Aliivibrio_sp._A13_bc59__testmultiplegenomes.RAST.CDS.3732

3. dethiobiotin synthase (DBTS), EC 6.3.3.3
   ATP + CO2 + 7,8-Diaminononanoate -> ADP + Dethiobiotin + 3 H+ + phosphate  (cytosol)
   Genes: Aliivibrio_sp._A13_bc59__testmultiplegenomes.RAST.CDS.3736

4. biotin-[acetyl-CoA-carboxylase] ligase, irreversible (BACCLi)
   Biotinyl-5-AMP + Diphosphate -> ATP + Biotin + H+  (cytosol)
   Genes: Aliivibrio_sp._A13_bc59__testmultiplegenomes.RAST.CDS.2176

5. Biotin sulfoxide reductase (BSORx)
   d-biotin d-sulfoxide + H+ + NADH -> Biotin + H2O + NAD+  (cytosol)
   Genes: Aliivibrio_sp._A13_bc59__testmultiplegenomes.RAST.CDS.3501 or Aliivibrio_sp._A13_bc59__testmultiplegenomes.RAST.CDS.3501 or Aliivibrio_sp._A13_bc59__testmultiplegenomes.RAST.CDS.3501

6. Biotin sulfoxide reductase (BSORy), EC 1.-.-.-
   d-biotin d-sulfoxide + H+ + NADPH -> Biotin + H2O + NADP+  (cytosol)
   Genes: Aliivibrio_sp._A13_bc59__testmultiplegenomes.RAST.CDS.3501 or Aliivibrio_sp._A13_bc59__testmultiplegenomes.RAST.CDS.3501

7. Holocarboxylase Synthestase (Biotin Protein Ligase) (BTNPL)
   Apocarboxylase (Lys residue) + Biotinyl-5-AMP -> AMP + Holocarboxylase (biotin covalent bound to Lys residue of apoC) + H+  (cytosol)
   Genes: Aliivibrio_sp._A13_bc59__testmultiplegenomes.RAST.CDS.2176

8. biotin-carboxyl-carrier-protein:carbon-dioxide ligase (ADP-forming) (BTNCLi)
   Holocarboxylase (biotin covalent bound to Lys residue of apoC) + ATP + Bicarbonate -> ADP + Carboxybiotin-carboxyl-carrier protein + H+ + phosphate  (cytosol)
   Genes: Aliivibrio_sp._A13_bc59__testmultiplegenomes.RAST.CDS.2176 and Aliivibrio_sp._A13_bc59__testmultiplegenomes.RAST.CDS.2126 and Aliivibrio_sp._A13_bc59__testmultiplegenomes.RAST.CDS.2127

Genes: Aliivibrio_sp._A13_bc59__testmultiplegenomes.RAST.CDS.3732, Aliivibrio_sp._A13_bc59__testmultiplegenomes.RAST.CDS.3734, Aliivibrio_sp._A13_bc59__testmultiplegenomes.RAST.CDS.2176, Aliivibrio_sp._A13_bc59__testmultiplegenomes.RAST.CDS.3501, Aliivibrio_sp._A13_bc59__testmultiplegenomes.RAST.CDS.2126, Aliivibrio_sp._A13_bc59__testmultiplegenomes.RAST.CDS.2127, Aliivibrio_sp._A13_bc59__testmultiplegenomes.RAST.CDS.3736